Pyruvate metabolism - Brucella suis bv. 2 Bs143CITA
KEGG pathway bsui00620
Organism: Brucella suis bv. 2 Bs143CITA (Prokaryotes > Bacteria > Alphaproteobacteria > Brucella)
Genes are placed on KEGG's reference pathway by orthology. The organism may not use every step.
Class: Metabolism > Carbohydrate metabolism

Pyruvate oxidation, pyruvate => acetyl-CoA (module M00307, complete in this genome):
(1) Pyruvate + Thiamin diphosphate => 2-(alpha-Hydroxyethyl)thiamine diphosphate. Pyruvate + Thiamin diphosphate <=> 2-(alpha-Hydroxyethyl)thiamine diphosphate + CO2 (R00014, EC 1.2.4.1). Catalysed by pyruvate dehydrogenase E1 component subunit alpha: BSSP1_I0569; pyruvate dehydrogenase E1 component subunit beta: BSSP1_I0570.
(2) 2-(alpha-Hydroxyethyl)thiamine diphosphate + Enzyme N6-(lipoyl)lysine <=> [Dihydrolipoyllysine-residue acetyltransferase] S-acetyldihydrolipoyllysine + Thiamin diphosphate (R03270, EC 1.2.4.1). Catalysed by pyruvate dehydrogenase E1 component subunit alpha: BSSP1_I0569; pyruvate dehydrogenase E1 component subunit beta: BSSP1_I0570.
(3) [Dihydrolipoyllysine-residue acetyltransferase] S-acetyldihydrolipoyllysine <=> Acetyl-CoA + Enzyme N6-(dihydrolipoyl)lysine. Acetyl-CoA + Enzyme N6-(dihydrolipoyl)lysine <=> CoA + [Dihydrolipoyllysine-residue acetyltransferase] S-acetyldihydrolipoyllysine (R02569, EC 2.3.1.12). Catalysed by pyruvate dehydrogenase E2 component (dihydrolipoyllysine-residue acetyltransferase): aceF (BSSP1_I0571), BSSP1_II0002.
Alternative to steps 1-3: Pyruvate => Acetyl-CoA. Pyruvate + CoA + NAD+ <=> Acetyl-CoA + CO2 + NADH + H+ (R00209, EC 1.2.1.104). Catalysed by pyruvate dehydrogenase E1 component subunit alpha: BSSP1_I0569; pyruvate dehydrogenase E1 component subunit beta: BSSP1_I0570; dihydrolipoyl dehydrogenase: lpdA-1 (BSSP1_I0572), lpdA (BSSP1_I1720), BSSP1_II0481; pyruvate dehydrogenase E2 component (dihydrolipoyllysine-residue acetyltransferase): aceF, BSSP1_II0002.
(4) Enzyme N6-(dihydrolipoyl)lysine <=> Enzyme N6-(lipoyl)lysine. Enzyme N6-(dihydrolipoyl)lysine + NAD+ <=> Enzyme N6-(lipoyl)lysine + NADH + H+ (R07618, EC 1.8.1.4). Catalysed by dihydrolipoyl dehydrogenase: lpdA-1, lpdA, BSSP1_II0481.

Phosphate acetyltransferase-acetate kinase pathway, acetyl-CoA => acetate (module M00579, complete in this genome):
(1) Acetyl-CoA <=> Acetyl phosphate. Acetyl-CoA + Orthophosphate <=> CoA + Acetyl phosphate (R00230, EC 2.3.1.8). Catalysed by phosphate acetyltransferase: BSSP1_I0142.
(2) Acetyl phosphate <=> Acetate. ATP + Acetate <=> ADP + Acetyl phosphate (R00315, EC 2.7.2.1). Catalysed by acetate kinase: BSSP1_II0340.

CAM (Crassulacean acid metabolism), light (module M00169, complete in this genome):
(1) (S)-Malate <=> Pyruvate + CO2. (S)-Malate + NADP+ <=> Pyruvate + CO2 + NADPH + H+ (R00216, EC 1.1.1.40). Catalysed by malate dehydrogenase (oxaloacetate-decarboxylating)(NADP+): BSSP1_I0143, BSSP1_I0686.
(2) Pyruvate <=> Phosphoenolpyruvate. ATP + Pyruvate + Orthophosphate <=> AMP + Phosphoenolpyruvate + Diphosphate (R00206, EC 2.7.9.1). Catalysed by pyruvate, orthophosphate dikinase: ppdK (BSSP1_I1206).

Further reactions:
Oxaloacetate <=> (S)-Malate. (S)-Malate + NAD+ <=> Oxaloacetate + NADH + H+ (R00342, EC 1.1.1.37). Catalysed by malate dehydrogenase: mdh (BSSP1_I1729).
Phosphoenolpyruvate => Pyruvate. ATP + Pyruvate <=> ADP + Phosphoenolpyruvate (R00200, EC 2.7.1.40). Catalysed by pyruvate kinase: pyk (BSSP1_II1191).
Acetate <=> Acetyl adenylate. ATP + Acetate <=> Diphosphate + Acetyl adenylate (R00316, EC 6.2.1.1). Catalysed by acetyl-CoA synthetase: BSSP1_II0409, acsA (BSSP1_II1249).
Acetyl adenylate <=> Acetyl-CoA. Acetyl adenylate + CoA <=> AMP + Acetyl-CoA (R00236, EC 6.2.1.1). Catalysed by acetyl-CoA synthetase: BSSP1_II0409, acsA.
Acetyl-CoA => Acetoacetyl-CoA. 2 Acetyl-CoA <=> CoA + Acetoacetyl-CoA (R00238, EC 2.3.1.9). Catalysed by acetyl-CoA C-acetyltransferase: phbA-2 (BSSP1_II0407), BSSP1_II0735, phbA-1 (BSSP1_II1212).
Acetyl-CoA => (S)-Malate. (S)-Malate + CoA <=> Acetyl-CoA + H2O + Glyoxylate (R00472, EC 2.3.3.9). Catalysed by malate synthase: BSSP1_II1090.
Pyruvate => Oxaloacetate. ATP + Pyruvate + HCO3- <=> ADP + Orthophosphate + Oxaloacetate (R00344, EC 6.4.1.1). Catalysed by pyruvate carboxylase: BSSP1_II1221.
Acetate <=> Acetyl-CoA. Succinyl-CoA + Acetate <=> Acetyl-CoA + Succinate (R10343, EC 2.8.3.18). Catalysed by succinyl-CoA:acetate CoA-transferase: BSSP1_I0643.
Acetyl-CoA => Malonyl-CoA. ATP + Acetyl-CoA + HCO3- <=> ADP + Orthophosphate + Malonyl-CoA (R00742, EC 6.4.1.2). Catalysed by acetyl-CoA carboxylase, biotin carboxylase subunit: accC (BSSP1_I0798); acetyl-CoA carboxylase carboxyl transferase subunit alpha: BSSP1_I1831; acetyl-CoA carboxylase carboxyl transferase subunit beta: BSSP1_I1905; acetyl-CoA carboxylase biotin carboxyl carrier protein: BSSP1_I0796.
Acetyl-CoA <=> Acetate. Acetyl-CoA + Propanoate <=> Acetate + Propanoyl-CoA (R00928, EC 2.8.3.1). Catalysed by propionate CoA-transferase: BSSP1_I1847.
Acetyl-CoA => alpha-Isopropylmalate. alpha-Isopropylmalate + CoA <=> Acetyl-CoA + 3-Methyl-2-oxobutanoic acid + H2O (R01213, EC 2.3.3.13). Catalysed by 2-isopropylmalate synthase: BSSP1_I1029, BSSP1_I1586.
(R)-Lactate => Pyruvate. (R)-Lactate + 2 Ferricytochrome c <=> Pyruvate + 2 Ferrocytochrome c + 2 H+ (R00197, EC 1.1.2.4). Catalysed by D-lactate dehydrogenase (cytochrome): BSSP1_I1428.
Oxaloacetate <=> Phosphoenolpyruvate. ATP + Oxaloacetate <=> ADP + Phosphoenolpyruvate + CO2 (R00341, EC 4.1.1.49). Catalysed by phosphoenolpyruvate carboxykinase (ATP): BSSP1_I1888.
Phosphoenolpyruvate => Pyruvate. Nucleoside triphosphate + Pyruvate <=> NDP + Phosphoenolpyruvate (R02320, EC 2.7.1.40). Catalysed by pyruvate kinase: pyk.
(S)-Malate <=> Fumarate. (S)-Malate <=> Fumarate + H2O (R01082, EC 4.2.1.2). Catalysed by fumarate hydratase, class I: BSSP1_I0742; fumarate hydratase, class II: BSSP1_II0154.
(S)-Lactate => Pyruvate. (S)-Lactate + 2 Ferricytochrome c <=> Pyruvate + 2 Ferrocytochrome c + 2 H+ (R00196, EC 1.1.2.3). Catalysed by L-lactate dehydrogenase (cytochrome): BSSP1_II0867.
Acetaldehyde <=> Acetate. Acetaldehyde + NAD+ + H2O <=> Acetate + NADH + H+ (R00710, EC 1.2.1.3). Catalysed by aldehyde dehydrogenase (NAD+): BSSP1_II0614, BSSP1_II0970.
Acetaldehyde <=> Acetate. Acetaldehyde + NADP+ + H2O <=> Acetate + NADPH + H+ (R00711, EC 1.2.1.-). Catalysed by aldehyde dehydrogenase: BSSP1_I0199.
Ethanol <=> Acetaldehyde. Ethanol + NAD+ <=> Acetaldehyde + NADH + H+ (R00754, EC 1.1.1.1). Catalysed by alcohol dehydrogenase: BSSP1_I0856, BSSP1_II0675; S-(hydroxymethyl)glutathione dehydrogenase / alcohol dehydrogenase: BSSP1_I0128; alcohol dehydrogenase, propanol-preferring: BSSP1_I0200, BSSP1_I0640.
(R)-S-Lactoylglutathione => (R)-Lactate. (R)-S-Lactoylglutathione + H2O <=> Glutathione + (R)-Lactate (R01736, EC 3.1.2.6). Catalysed by hydroxyacylglutathione hydrolase: BSSP1_I1534, BSSP1_I1737.
(R)-Lactaldehyde <=> Methylglyoxal. (R)-Lactaldehyde + NAD+ <=> Methylglyoxal + NADH + H+ (R02527, EC 1.1.1.79). Catalysed by glyoxylate/hydroxypyruvate reductase: BSSP1_I1991.
(R)-S-Lactoylglutathione <=> Methylglyoxal. (R)-S-Lactoylglutathione <=> Glutathione + Methylglyoxal (R02530, EC 4.4.1.5). Catalysed by lactoylglutathione lyase: BSSP1_I0051, BSSP1_I0429.

Compounds on the reference map, across all species:
Pyruvate; Acetyl-CoA; Acetate; Oxaloacetate; Succinate; Formate; Thiamin diphosphate; Phosphoenolpyruvate; Malonyl-CoA; Acetaldehyde; Fumarate; (S)-Malate; (S)-Lactate; Acetyl phosphate; (R)-Lactate; Acetoacetyl-CoA; (S)-Lactaldehyde; Ethanol; Methylglyoxal; (R)-Lactaldehyde; (R)-2-Hydroxybutane-1,2,4-tricarboxylate; (R)-2-Ethylmalate; alpha-Isopropylmalate; Acetylenedicarboxylate; (R)-S-Lactoylglutathione; 2-Hydroxyethylenedicarboxylate; 2-(alpha-Hydroxyethyl)thiamine diphosphate; Acetyl adenylate; 2-Propylmalate; Enzyme N6-(lipoyl)lysine; Enzyme N6-(dihydrolipoyl)lysine; [Dihydrolipoyllysine-residue acetyltransferase] S-acetyldihydrolipoyllysine

Modules complete in this genome:
Phosphate acetyltransferase-acetate kinase pathway, acetyl-CoA => acetate (M00579)
Pyruvate oxidation, pyruvate => acetyl-CoA (M00307)
CAM (Crassulacean acid metabolism), light (M00169)

Related pathways:
Glycolysis / Gluconeogenesis; Citrate cycle (TCA cycle); Fatty acid biosynthesis; Alanine, aspartate and glutamate metabolism; Glycine, serine and threonine metabolism; Valine, leucine and isoleucine biosynthesis; Lysine biosynthesis; Glyoxylate and dicarboxylate metabolism; Propanoate metabolism; Butanoate metabolism; Nicotinate and nicotinamide metabolism
